GCF_000203855.3_ASM20385v3_genomic (zimmmermann-kogadeeva-group/GEMsembler): glycolysis I (from glucose 6-phosphate)
Organism: an organism or community that the file does not name
43 reactions and 13 genes.

1. 2-phospho-D-glycerate hydro-lyase (phosphoenolpyruvate-forming) (rxn00459_c0), EC 4.2.1.11
   2-Phospho-D-glycerate ⇌ H2O + Phosphoenolpyruvate  (cytosol)
   Genes: NC_004567.2_728190_729482 or NC_004567.2_1741103_1739856
   KEGG R00658; MetaNetX MNXR97932

2. ATP:pyruvate 2-O-phosphotransferase (rxn00148_c0), EC 2.7.1.40
   H+ + ADP + Phosphoenolpyruvate → Pyruvate + ATP  (cytosol)
   Genes: NC_004567.2_1713566_1711824
   KEGG R00200; MetaNetX MNXR103371

3. ATP:pyruvate,water phosphotransferase (rxn00147_c0), EC 2.7.9.2
   H2O + Pyruvate + ATP → Phosphate + 3 H+ + AMP + Phosphoenolpyruvate  (cytosol)
   Genes: NC_004567.2_1731798_1729516
   KEGG R00199; MetaNetX MNXR103140

4. GTP:pyruvate 2-O-phosphotransferase (rxn00304_c0), EC 2.7.1.40
   H+ + Phosphoenolpyruvate + GDP → Pyruvate + GTP  (cytosol)
   Genes: NC_004567.2_1713566_1711824
   KEGG R00430; MetaNetX MNXR100460

5. CTP:pyruvate 2-O-phosphotransferase (rxn00411_c0), EC 2.7.1.40
   H+ + Phosphoenolpyruvate + CDP → Pyruvate + CTP  (cytosol)
   Genes: NC_004567.2_1713566_1711824
   KEGG R00572; MetaNetX MNXR103373

6. CTP:D-fructose-6-phosphate 1-phosphotransferase (rxn00554_c0), EC 2.7.1.11
   CTP + D-fructose-6-phosphate → H+ + CDP + D-fructose-1,6-bisphosphate  (cytosol)
   Genes: NC_004567.2_1714614_1713658
   KEGG R00767; MetaNetX MNXR106674

7. D-Fructose-1,6-bisphosphate 1-phosphohydrolase (rxn00549_c0), EC 3.1.3.11
   H2O + D-fructose-1,6-bisphosphate → Phosphate + D-fructose-6-phosphate  (cytosol)
   KEGG R00762; MetaNetX MNXR106670

8. ATP:D-fructose-6-phosphate 1-phosphotransferase (rxn00545_c0), EC 2.7.1.11
   ATP + D-fructose-6-phosphate → H+ + ADP + D-fructose-1,6-bisphosphate  (cytosol)
   Genes: NC_004567.2_1714614_1713658
   KEGG R00756; MetaNetX MNXR106666

9. D-fructose-1,6-bisphosphate D-glyceraldehyde-3-phosphate-lyase (glycerone-phosphate-forming) (rxn00786_c0), EC 4.1.2.13, 4.1.2.7
   D-fructose-1,6-bisphosphate ⇌ Glycerone-phosphate + Glyceraldehyde3-phosphate  (cytosol)
   Genes: NC_004567.2_301990_302832
   KEGG R01068; MetaNetX MNXR99459

10. D-glyceraldehyde-3-phosphate aldose-ketose-isomerase (rxn00747_c0), EC 5.3.1.1
   Glyceraldehyde3-phosphate ⇌ Glycerone-phosphate  (cytosol)
   Genes: NC_004567.2_727350_728090
   KEGG R01015; MetaNetX MNXR104918

11. Sedoheptulose 1,7-bisphosphate D-glyceraldehyde-3-phosphate-lyase (rxn01334_c0), EC 4.1.2.13, 4.1.2.7
   Sedoheptulose 1,7-bisphosphate ⇌ Glycerone-phosphate + D-Erythrose4-phosphate  (cytosol)
   Genes: NC_004567.2_301990_302832
   KEGG R01829; MetaNetX MNXR99461

12. D-Fructose 1-phosphate D-glyceraldehyde-3-phosphate-lyase (rxn01870_c0), EC 4.1.2.13, 4.1.2.7
   D-fructose-1-phosphate ⇌ Glycerone-phosphate + D-Glyceraldehyde  (cytosol)
   Genes: NC_004567.2_301990_302832
   KEGG R02568; MetaNetX MNXR99460

13. beta-D-fructose-1,6-bisphosphate D-glyceraldehyde-3-phosphate-lyase (glycerone-phosphate-forming) (rxn15116_c0), EC 4.1.2.13, 4.1.2.7
   1,6-di-O-phosphonato-beta-D-fructofuranose ⇌ Glycerone-phosphate + Glyceraldehyde3-phosphate  (cytosol)
   Genes: NC_004567.2_301990_302832

14. D-Glyceraldehyde-3-phosphate:NAD+ oxidoreductase(phosphorylating) (rxn00781_c0), EC 1.2.1.12
   Phosphate + NAD + Glyceraldehyde3-phosphate ⇌ H+ + NADH + 1,3-Bisphospho-D-glycerate  (cytosol)
   Genes: NC_004567.2_724978_725997
   KEGG R01061; MetaNetX MNXR100040

15. ATP:3-phospho-D-glycerate 1-phosphotransferase (rxn01100_c0), EC 2.7.2.3
   ATP + 3-Phosphoglycerate ⇌ ADP + 1,3-Bisphospho-D-glycerate  (cytosol)
   Genes: NC_004567.2_726136_727320
   KEGG R01512; MetaNetX MNXR102538

16. UTP:D-fructose-6-phosphate 1-phosphotransferase (rxn00556_c0), EC 2.7.1.11
   UTP + D-fructose-6-phosphate → H+ + UDP + D-fructose-1,6-bisphosphate  (cytosol)
   Genes: NC_004567.2_1714614_1713658
   KEGG R00769; MetaNetX MNXR106676

17. ITP:D-fructose-6-phosphate 1-phosphotransferase (rxn00557_c0), EC 2.7.1.11
   ITP + D-fructose-6-phosphate → H+ + IDP + D-fructose-1,6-bisphosphate  (cytosol)
   Genes: NC_004567.2_1714614_1713658
   KEGG R00770; MetaNetX MNXR106677

18. ITP:pyruvate 2-O-phosphotransferase (rxn00517_c0), EC 2.7.1.40
   H+ + Phosphoenolpyruvate + IDP → Pyruvate + ITP  (cytosol)
   Genes: NC_004567.2_1713566_1711824
   KEGG R00724; MetaNetX MNXR103374

19. ITP:Sedoheptulose 7-phosphate 1-phosphotransferase (rxn01348_c0), EC 2.7.1.11
   ITP + Sedoheptulose7-phosphate → H+ + IDP + Sedoheptulose 1,7-bisphosphate  (cytosol)
   Genes: NC_004567.2_1714614_1713658

20. ITP:D-Tagatose 6-phosphate 1-phosphotransferase (rxn02317_c0), EC 2.7.1.11
   ITP + D-Tagatose 6-phosphate → H+ + IDP + D-Tagatose 1,6-biphosphate  (cytosol)
   Genes: NC_004567.2_1714614_1713658
   KEGG R03239; MetaNetX MNXR108041

21. ITP:D-fructose-6-phosphate 1-phosphotransferase (rxn15066_c0), EC 2.7.1.11
   ITP + 6-O-phosphonato-beta-D-fructofuranose → H+ + IDP + 1,6-di-O-phosphonato-beta-D-fructofuranose  (cytosol)
   Genes: NC_004567.2_1714614_1713658

22. beta-D-Fructose 1,6-bisphosphate 1-phosphohydrolase (rxn15494_c0), EC 3.1.3.11
   H2O + 1,6-di-O-phosphonato-beta-D-fructofuranose → Phosphate + 6-O-phosphonato-beta-D-fructofuranose  (cytosol)

23. CTP:D-fructose-6-phosphate 1-phosphotransferase (rxn15063_c0), EC 2.7.1.11
   CTP + 6-O-phosphonato-beta-D-fructofuranose → H+ + CDP + 1,6-di-O-phosphonato-beta-D-fructofuranose  (cytosol)
   Genes: NC_004567.2_1714614_1713658

24. Fructose-bisphosphatase (rxn33589_c0), EC 3.1.3.11
   H2O + 1,6-di-O-phosphonato-beta-D-fructofuranose → Phosphate + D-fructose-6-phosphate  (cytosol)

25. D-glucose-6-phosphate aldose-ketose-isomerase (rxn00558_c0), EC 5.3.1.9
   D-glucose-6-phosphate ⇌ D-fructose-6-phosphate  (cytosol)
   Genes: NC_004567.2_2234935_2233625
   KEGG R00771; MetaNetX MNXR106678

26. beta-D-Glucose 6-phosphate ketol-isomerase (rxn02380_c0), EC 5.3.1.9
   beta-D-Glucose 6-phosphate ⇌ D-fructose-6-phosphate  (cytosol)
   Genes: NC_004567.2_2234935_2233625

27. UTP:D-fructose-6-phosphate 1-phosphotransferase (rxn15065_c0), EC 2.7.1.11
   UTP + 6-O-phosphonato-beta-D-fructofuranose → H+ + UDP + 1,6-di-O-phosphonato-beta-D-fructofuranose  (cytosol)
   Genes: NC_004567.2_1714614_1713658

28. alpha-D-Glucose 6-phosphate ketol-isomerase (rxn15364_c0), EC 5.3.1.9
   6-O-phosphonato-alpha-D-glucopyranose ⇌ 6-O-phosphonato-beta-D-fructofuranose  (cytosol)
   Genes: NC_004567.2_2234935_2233625

29. ATP:D-fructose-6-phosphate 1-phosphotransferase (rxn15493_c0), EC 2.7.1.11
   ATP + 6-O-phosphonato-beta-D-fructofuranose → H+ + ADP + 1,6-di-O-phosphonato-beta-D-fructofuranose  (cytosol)
   Genes: NC_004567.2_1714614_1713658

30. CTP:Sedoheptulose 7-phosphate 1-phosphotransferase (rxn01346_c0), EC 2.7.1.11
   CTP + Sedoheptulose7-phosphate → H+ + CDP + Sedoheptulose 1,7-bisphosphate  (cytosol)
   Genes: NC_004567.2_1714614_1713658

31. CTP:D-Tagatose 6-phosphate 1-phosphotransferase (rxn02315_c0), EC 2.7.1.11
   CTP + D-Tagatose 6-phosphate → H+ + CDP + D-Tagatose 1,6-biphosphate  (cytosol)
   Genes: NC_004567.2_1714614_1713658
   KEGG R03237; MetaNetX MNXR108039

32. UTP:pyruvate 2-O-phosphotransferase (rxn00460_c0), EC 2.7.1.40
   H+ + UDP + Phosphoenolpyruvate → Pyruvate + UTP  (cytosol)
   Genes: NC_004567.2_1713566_1711824
   KEGG R00659; MetaNetX MNXR103372

33. UTP:Sedoheptulose 7-phosphate 1-phosphotransferase (rxn01347_c0), EC 2.7.1.11
   UTP + Sedoheptulose7-phosphate → H+ + UDP + Sedoheptulose 1,7-bisphosphate  (cytosol)
   Genes: NC_004567.2_1714614_1713658

34. UTP:D-Tagatose 6-phosphate 1-phosphotransferase (rxn02316_c0), EC 2.7.1.11
   UTP + D-Tagatose 6-phosphate → H+ + UDP + D-Tagatose 1,6-biphosphate  (cytosol)
   Genes: NC_004567.2_1714614_1713658
   KEGG R03238; MetaNetX MNXR108040

35. dATP:pyruvate 2-O-phosphotransferase (rxn00840_c0), EC 2.7.1.40
   H+ + Phosphoenolpyruvate + dADP → Pyruvate + dATP  (cytosol)
   Genes: NC_004567.2_1713566_1711824
   KEGG R01138; MetaNetX MNXR97145

36. dGTP:pyruvate 2-O-phosphotransferase (rxn01354_c0), EC 2.7.1.40
   H+ + Phosphoenolpyruvate + dGDP → Pyruvate + dGTP  (cytosol)
   Genes: NC_004567.2_1713566_1711824
   KEGG R01858; MetaNetX MNXR95613

37. NTP:pyruvate O2-phosphotransferase (rxn01667_c0), EC 2.7.1.40
   H+ + Phosphoenolpyruvate + NDP → Pyruvate + NTP  (cytosol)
   Genes: NC_004567.2_1713566_1711824
   KEGG R02320; MetaNetX MNXR107441

38. 2,3-bisphospho-D-glycerate 2-phosphohydrolase (rxn01104_c0), EC 5.4.2.11, 3.1.3.13
   H2O + DPG → Phosphate + 2 H+ + 3-Phosphoglycerate  (cytosol)
   Genes: NC_004567.2_2828344_2827658 or NC_004567.2_570711_571385

39. 2-Phospho-D-glycerate 2,3-phosphomutase (rxn01106_c0), EC 5.4.2.11, 3.1.3.13
   2-Phospho-D-glycerate ⇌ 3-Phosphoglycerate  (cytosol)
   Genes: NC_004567.2_2828344_2827658 or NC_004567.2_570711_571385
   KEGG R01518; MetaNetX MNXR102547

40. ATP:Sedoheptulose 7-phosphate 1-phosphotransferase (rxn01343_c0), EC 2.7.1.11
   ATP + Sedoheptulose7-phosphate → H+ + ADP + Sedoheptulose 1,7-bisphosphate  (cytosol)
   Genes: NC_004567.2_1714614_1713658
   KEGG R01843; MetaNetX MNXR102510

41. alpha-D-Glucose 6-phosphate ketol-isomerase (rxn01977_c0), EC 5.3.1.9
   D-glucose-6-phosphate ⇌ beta-D-Glucose 6-phosphate  (cytosol)
   Genes: NC_004567.2_2234935_2233625

42. ATP:D-tagatose-6-phosphate 1-phosphotransferase (rxn02314_c0), EC 2.7.1.11
   ATP + D-Tagatose 6-phosphate → H+ + ADP + D-Tagatose 1,6-biphosphate  (cytosol)
   Genes: NC_004567.2_1714614_1713658 or NC_004567.2_1888846_1889754
   KEGG R03236; MetaNetX MNXR102509

43. 3-Phospho-D-erythronate hydro-lyase (rxn02936_c0), EC 4.2.1.11
   3-Phospho-D-erythronate ⇌ H2O + Phosphoenol-4-deoxy-3-tetrulosonate  (cytosol)
   Genes: NC_004567.2_728190_729482 or NC_004567.2_1741103_1739856
   KEGG R04206; MetaNetX MNXR108733